AGORA2 Bacteroides dorei CL03T12C01: Fructose and mannose metabolism
Organism: Bacteroides dorei CL03T12C01
22 reactions and 43 genes.

reaction | equation | compartment | EC | gene rule | PMID
ETLPT: ATP:erythritol 4-phosphotransferase | ATP + Erythritol <-> ADP + D-Erythritol 4-phosphate | cytosol | - | WP_007843569.1 | -
FBP26: Fructose-2, 6-Bisphosphate 2-Phosphatase | beta-D-fructofuranose 2,6-bisphosphate(4-) + H2O -> D-Fructose 6-phosphate + phosphate | cytosol | 3.1.3.46 | ABI39_RS13925 or ABI39_RS00785 or WP_007853434.1 | -
ADP1P: ADP:D-fructose-6-phosphate 1-phosphotransferase | ADP + D-Fructose 6-phosphate <-> AMP + D-Fructose 1,6-bisphosphate + H+ | cytosol | - | GKD17_RS07255 or ABI39_RS03885 | -
MAN6PI: Mannose-6-Phosphate Isomerase | D-Mannose 6-phosphate <-> D-Fructose 6-phosphate | cytosol | 5.3.1.8 | ABI39_RS08415 or GKD17_RS02225 | -
FCI: L-fucose isomerase | L-fucose <-> L-fuculose | cytosol | 5.3.1.25 | fucI or ABI39_RS04515 | -
HEX4: Hexokinase (D-Mannose:ATP) | ATP + D-Mannose -> ADP + H+ + D-Mannose 6-phosphate | cytosol | 2.7.1.1, 2.7.1.7 | - | -
PMANM: Phosphomannomutase | D-Mannose 1-phosphate <-> D-Mannose 6-phosphate | cytosol | 5.4.2.8 | ABI39_RS00205 | -
MAN1PT: mannose-1-phosphate guanylyltransferase | GTP + H+ + D-Mannose 1-phosphate -> GDP-alpha-D-mannose(2-) + Diphosphate | cytosol | 2.7.7.13 | (ABI39_RS04135 or GKD17_RS14905 or WP_007842768.1 or GKD17_RS01310) or (GKD17_RS01310 or WP_007842768.1 or GKD17_RS14905 or ABI39_RS04135) | -
ALGD: GDP-D-mannose:NAD+ 6-oxidoreductase | GDP-alpha-D-mannose(2-) + H2O + 2 NAD+ <-> GDP-D-mannuronate + 3 H+ + 2 NADH | cytosol | 1.1.1.132 | (WP_007851664.1 or ABI39_RS16835) or (ABI39_RS16835 or WP_007851664.1) | -
GMAND: GDP-D-Mannose Dehydratase | GDP-alpha-D-mannose(2-) -> GDP-4-dehydro-6-deoxy-alpha-D-mannose(2-) + H2O | cytosol | 4.2.1.47 | gmd or ABI39_RS20410 | -
GFUCS: GDP-L-Fucose Synthase | GDP-4-dehydro-6-deoxy-alpha-D-mannose(2-) + H+ + NADPH -> GDP-L-fucose(2-) + NADP+ | cytosol | 1.1.1.271 | ABI39_RS13275 or ABI39_RS20405 | -
MAN1PT2: Mannose-1-Phosphate Guanylyltransferase (GDP) | GDP + H+ + D-Mannose 1-phosphate -> GDP-alpha-D-mannose(2-) + phosphate | cytosol | 2.7.7.22 | (ABI39_RS13270 or ABI39_RS20415) or (ABI39_RS20415 or ABI39_RS13270) | -
MANA4: Alpha-galactosidase (EC 3.2.1.22) | H2O + mannotriose (beta-1,4) <-> D-Galactose + Melibiose | cytosol | 3.2.1.22 | ABI39_RS03425 or WP_007855350.1 or ABI39_RS03460 or GKD17_RS19305 | -
RMI: L-rhamnose isomerase | L-Rhamnose <-> L-Rhamnulose | cytosol | 5.3.1.14 | (ABI39_RS02995 or WP_007855242.1) or (WP_007855242.1 or ABI39_RS02995) | -
RMK: rhamnulokinase | ATP + L-Rhamnulose -> ADP + H+ + L-Rhamnulose 1-phosphate | cytosol | 2.7.1.5 | WP_007855241.1 or ABI39_RS02990 | -
RMPA: Rhamnulose-1-phosphate aldolase | L-Rhamnulose 1-phosphate <-> Dihydroxyacetone phosphate + (S)-lactaldehyde | cytosol | 4.1.2.19 | ABI39_RS03005 or WP_008654569.1 | -
FBA2: D-Fructose 1-Phosphate D-Glyceraldehyde-3-Phosphate-Lyase | D-Fructose 1-phosphate <-> Dihydroxyacetone phosphate + D-Glyceraldehyde | cytosol | 4.1.2.13 | ABI39_RS08265 | -
SBTD_D2: D-Sorbitol Dehydrogenase (D-Fructose Producing) | NAD+ + D-glucitol -> D-Fructose + H+ + NADH | cytosol | 1.1.1.14, 1.1.1.15 | ABI39_RS01185 or WP_007853374.1 | -
HEX7: Hexokinase (D-Fructose:ATP) | ATP + D-Fructose -> ADP + D-Fructose 6-phosphate + H+ | cytosol | 2.7.1.1, 2.7.1.4 | - | -
KHK: Ketohexokinase | ATP + D-Fructose -> ADP + D-Fructose 1-phosphate + H+ | cytosol | 2.7.1.3 | WP_007844286.1 | -
XYLI2: xylose isomerase | D-glucose <-> D-Fructose | cytosol | 5.3.1.5 | (xylA or ABI39_RS20445) or (GKD17_RS15655 or ABI39_RS21150) | -
SCALDOR: salicylaldehyde:NAD+ oxidoreductase | H2O + NAD+ + Salicylaldehyde <-> 2 H+ + NADH + Salicylic acid, o-Hydroxybenzoic acid | cytosol | - | GKD17_RS17250 or ABI39_RS01110 | -